Model Exported from COBRA Toolbox (emilpaulitz/PCM): Lightreactions (part 18 of 52)
Organism: an organism or community that the file does not name
1629 reactions and 110 genes.

794. photosystem II (PSII_h_EXP_233), EC 1.10.3.9
   2 H2O, water [chloroplast] + 4 H+, proton [chloroplast] + 4 Photon [chloroplast] + 2 Plastoquinone-9 [chloroplast] + 0.0101535 prot_G00236 [chloroplast] + 0.00851752 prot_G00247 [chloroplast] + 0.0043989 prot_G00294 [chloroplast] + 0.00585607 prot_G00357 [chloroplast] + 0.00411388 prot_G00602 [chloroplast] + 0.00354605 prot_G00645 [chloroplast] + 0.00334461 prot_G00899 [chloroplast] + 0.00747528 prot_G01087 [chloroplast] + 0.0106338 prot_G01424 [chloroplast] + 0.0170967 prot_G01606 [chloroplast] + 0.0033811 prot_G01673 [chloroplast] + 0.0118793 prot_G01693 [chloroplast] + 0.0266649 prot_G01737 [chloroplast] + 0.0144323 prot_P56761 [chloroplast] + 0.00342562 prot_P56779 [chloroplast] + 0.00150243 prot_P56781 [chloroplast] + 0.0025454 prot_P56782 [chloroplast] + 0.00239724 prot_P56790 [chloroplast] + 0.00163125 prot_P60129 [chloroplast] + 0.00139477 prot_P61839 [chloroplast] + 0.00161446 prot_P62095 [chloroplast] + 0.00152104 prot_P62100 [chloroplast] + 0.00138054 prot_P62109 [chloroplast] + 0.00172321 prot_P62113 [chloroplast] → O2, oxygen [chloroplast] + 4 H+, proton [thylakoidLumen] + 2 Plastoquinol-9 [chloroplast]
   Genes: ATSah_0_CG10660 and ATSah_0_CG11090 and ATSah_0_CG11100 and ATSah_0_CG11420 and ATSah_0_1G15510 and ATSah_0_1G42560 and ATSah_0_1G60130 and ATSah_0_1G70900 and ATSah_0_2G15380 and ATSah_0_2G30860 and ATSah_0_3G30240 and ATSah_0_4G14820 and ATSah_0_5G64760 and AtCg00070 and AtCg00080 and AtCg00220 and AtCg00270 and AtCg00300 and AtCg00550 and AtCg00560 and AtCg00570 and AtCg00580 and AtCg00690 and AtCg00700

795. photosystem II (PSII_h_EXP_234), EC 1.10.3.9
   2 H2O, water [chloroplast] + 4 H+, proton [chloroplast] + 4 Photon [chloroplast] + 2 Plastoquinone-9 [chloroplast] + 0.0101535 prot_G00236 [chloroplast] + 0.00851752 prot_G00247 [chloroplast] + 0.0043989 prot_G00294 [chloroplast] + 0.00585607 prot_G00357 [chloroplast] + 0.00411388 prot_G00602 [chloroplast] + 0.00354605 prot_G00645 [chloroplast] + 0.00334461 prot_G00899 [chloroplast] + 0.00747528 prot_G01087 [chloroplast] + 0.0106338 prot_G01424 [chloroplast] + 0.0170967 prot_G01606 [chloroplast] + 0.0033811 prot_G01701 [chloroplast] + 0.0118793 prot_G01719 [chloroplast] + 0.0266649 prot_G01737 [chloroplast] + 0.0144323 prot_P56761 [chloroplast] + 0.00342562 prot_P56779 [chloroplast] + 0.00150243 prot_P56781 [chloroplast] + 0.0025454 prot_P56782 [chloroplast] + 0.00239724 prot_P56790 [chloroplast] + 0.00163125 prot_P60129 [chloroplast] + 0.00139477 prot_P61839 [chloroplast] + 0.00161446 prot_P62095 [chloroplast] + 0.00152104 prot_P62100 [chloroplast] + 0.00138054 prot_P62109 [chloroplast] + 0.00172321 prot_P62113 [chloroplast] → O2, oxygen [chloroplast] + 4 H+, proton [thylakoidLumen] + 2 Plastoquinol-9 [chloroplast]
   Genes: ATSah_0_CG10660 and ATSah_0_CG10890 and ATSah_0_CG11090 and ATSah_0_CG11620 and ATSah_0_1G15510 and ATSah_0_1G42560 and ATSah_0_1G60130 and ATSah_0_1G70900 and ATSah_0_2G15380 and ATSah_0_2G30860 and ATSah_0_3G30240 and ATSah_0_4G14820 and ATSah_0_5G64760 and AtCg00070 and AtCg00080 and AtCg00220 and AtCg00270 and AtCg00300 and AtCg00550 and AtCg00560 and AtCg00570 and AtCg00580 and AtCg00690 and AtCg00700

796. photosystem II (PSII_h_EXP_235), EC 1.10.3.9
   2 H2O, water [chloroplast] + 4 H+, proton [chloroplast] + 4 Photon [chloroplast] + 2 Plastoquinone-9 [chloroplast] + 0.0101535 prot_G00236 [chloroplast] + 0.00851752 prot_G00247 [chloroplast] + 0.0043989 prot_G00294 [chloroplast] + 0.00585607 prot_G00357 [chloroplast] + 0.00411388 prot_G00602 [chloroplast] + 0.00354605 prot_G00645 [chloroplast] + 0.00334461 prot_G00899 [chloroplast] + 0.00747528 prot_G01087 [chloroplast] + 0.0106338 prot_G01424 [chloroplast] + 0.0033811 prot_G01673 [chloroplast] + 0.0170967 prot_G01712 [chloroplast] + 0.0118793 prot_G01719 [chloroplast] + 0.0266649 prot_G01737 [chloroplast] + 0.0144323 prot_P56761 [chloroplast] + 0.00342562 prot_P56779 [chloroplast] + 0.00150243 prot_P56781 [chloroplast] + 0.0025454 prot_P56782 [chloroplast] + 0.00239724 prot_P56790 [chloroplast] + 0.00163125 prot_P60129 [chloroplast] + 0.00139477 prot_P61839 [chloroplast] + 0.00161446 prot_P62095 [chloroplast] + 0.00152104 prot_P62100 [chloroplast] + 0.00138054 prot_P62109 [chloroplast] + 0.00172321 prot_P62113 [chloroplast] → O2, oxygen [chloroplast] + 4 H+, proton [thylakoidLumen] + 2 Plastoquinol-9 [chloroplast]
   Genes: ATSah_0_CG10660 and ATSah_0_CG10880 and ATSah_0_CG11100 and ATSah_0_CG11620 and ATSah_0_1G15510 and ATSah_0_1G42560 and ATSah_0_1G60130 and ATSah_0_1G70900 and ATSah_0_2G15380 and ATSah_0_2G30860 and ATSah_0_3G30240 and ATSah_0_4G14820 and ATSah_0_5G64760 and AtCg00070 and AtCg00080 and AtCg00220 and AtCg00270 and AtCg00300 and AtCg00550 and AtCg00560 and AtCg00570 and AtCg00580 and AtCg00690 and AtCg00700

797. photosystem II (PSII_h_EXP_236), EC 1.10.3.9
   2 H2O, water [chloroplast] + 4 H+, proton [chloroplast] + 4 Photon [chloroplast] + 2 Plastoquinone-9 [chloroplast] + 0.0101535 prot_G00236 [chloroplast] + 0.00851752 prot_G00247 [chloroplast] + 0.0043989 prot_G00294 [chloroplast] + 0.00585607 prot_G00357 [chloroplast] + 0.00411388 prot_G00602 [chloroplast] + 0.00354605 prot_G00645 [chloroplast] + 0.00334461 prot_G00899 [chloroplast] + 0.00747528 prot_G01087 [chloroplast] + 0.0106338 prot_G01424 [chloroplast] + 0.0033811 prot_G01591 [chloroplast] + 0.0170967 prot_G01606 [chloroplast] + 0.0266649 prot_G01623 [chloroplast] + 0.0118793 prot_G01719 [chloroplast] + 0.0144323 prot_P56761 [chloroplast] + 0.00342562 prot_P56779 [chloroplast] + 0.00150243 prot_P56781 [chloroplast] + 0.0025454 prot_P56782 [chloroplast] + 0.00239724 prot_P56790 [chloroplast] + 0.00163125 prot_P60129 [chloroplast] + 0.00139477 prot_P61839 [chloroplast] + 0.00161446 prot_P62095 [chloroplast] + 0.00152104 prot_P62100 [chloroplast] + 0.00138054 prot_P62109 [chloroplast] + 0.00172321 prot_P62113 [chloroplast] → O2, oxygen [chloroplast] + 4 H+, proton [thylakoidLumen] + 2 Plastoquinol-9 [chloroplast]
   Genes: ATSah_0_CG10560 and ATSah_0_CG10990 and ATSah_0_CG11090 and ATSah_0_CG11620 and ATSah_0_1G15510 and ATSah_0_1G42560 and ATSah_0_1G60130 and ATSah_0_1G70900 and ATSah_0_2G15380 and ATSah_0_2G30860 and ATSah_0_3G30240 and ATSah_0_4G14820 and ATSah_0_5G64760 and AtCg00070 and AtCg00080 and AtCg00220 and AtCg00270 and AtCg00300 and AtCg00550 and AtCg00560 and AtCg00570 and AtCg00580 and AtCg00690 and AtCg00700

798. photosystem II (PSII_h_EXP_237), EC 1.10.3.9
   2 H2O, water [chloroplast] + 4 H+, proton [chloroplast] + 4 Photon [chloroplast] + 2 Plastoquinone-9 [chloroplast] + 0.0101535 prot_G00236 [chloroplast] + 0.00851752 prot_G00247 [chloroplast] + 0.0043989 prot_G00294 [chloroplast] + 0.00585607 prot_G00357 [chloroplast] + 0.00411388 prot_G00602 [chloroplast] + 0.00354605 prot_G00645 [chloroplast] + 0.00334461 prot_G00899 [chloroplast] + 0.00747528 prot_G01087 [chloroplast] + 0.0106338 prot_G01424 [chloroplast] + 0.0266649 prot_G01623 [chloroplast] + 0.0170967 prot_G01637 [chloroplast] + 0.0033811 prot_G01673 [chloroplast] + 0.0118793 prot_G01719 [chloroplast] + 0.0144323 prot_P56761 [chloroplast] + 0.00342562 prot_P56779 [chloroplast] + 0.00150243 prot_P56781 [chloroplast] + 0.0025454 prot_P56782 [chloroplast] + 0.00239724 prot_P56790 [chloroplast] + 0.00163125 prot_P60129 [chloroplast] + 0.00139477 prot_P61839 [chloroplast] + 0.00161446 prot_P62095 [chloroplast] + 0.00152104 prot_P62100 [chloroplast] + 0.00138054 prot_P62109 [chloroplast] + 0.00172321 prot_P62113 [chloroplast] → O2, oxygen [chloroplast] + 4 H+, proton [thylakoidLumen] + 2 Plastoquinol-9 [chloroplast]
   Genes: ATSah_0_CG10560 and ATSah_0_CG10980 and ATSah_0_CG11100 and ATSah_0_CG11620 and ATSah_0_1G15510 and ATSah_0_1G42560 and ATSah_0_1G60130 and ATSah_0_1G70900 and ATSah_0_2G15380 and ATSah_0_2G30860 and ATSah_0_3G30240 and ATSah_0_4G14820 and ATSah_0_5G64760 and AtCg00070 and AtCg00080 and AtCg00220 and AtCg00270 and AtCg00300 and AtCg00550 and AtCg00560 and AtCg00570 and AtCg00580 and AtCg00690 and AtCg00700

799. photosystem II (PSII_h_EXP_238), EC 1.10.3.9
   2 H2O, water [chloroplast] + 4 H+, proton [chloroplast] + 4 Photon [chloroplast] + 2 Plastoquinone-9 [chloroplast] + 0.0101535 prot_G00236 [chloroplast] + 0.00851752 prot_G00247 [chloroplast] + 0.0043989 prot_G00294 [chloroplast] + 0.00585607 prot_G00357 [chloroplast] + 0.00411388 prot_G00602 [chloroplast] + 0.00354605 prot_G00645 [chloroplast] + 0.00334461 prot_G00899 [chloroplast] + 0.00747528 prot_G01087 [chloroplast] + 0.0106338 prot_G01424 [chloroplast] + 0.0033811 prot_G01591 [chloroplast] + 0.0170967 prot_G01637 [chloroplast] + 0.0118793 prot_G01719 [chloroplast] + 0.0266649 prot_G01737 [chloroplast] + 0.0144323 prot_P56761 [chloroplast] + 0.00342562 prot_P56779 [chloroplast] + 0.00150243 prot_P56781 [chloroplast] + 0.0025454 prot_P56782 [chloroplast] + 0.00239724 prot_P56790 [chloroplast] + 0.00163125 prot_P60129 [chloroplast] + 0.00139477 prot_P61839 [chloroplast] + 0.00161446 prot_P62095 [chloroplast] + 0.00152104 prot_P62100 [chloroplast] + 0.00138054 prot_P62109 [chloroplast] + 0.00172321 prot_P62113 [chloroplast] → O2, oxygen [chloroplast] + 4 H+, proton [thylakoidLumen] + 2 Plastoquinol-9 [chloroplast]
   Genes: ATSah_0_CG10660 and ATSah_0_CG10980 and ATSah_0_CG10990 and ATSah_0_CG11620 and ATSah_0_1G15510 and ATSah_0_1G42560 and ATSah_0_1G60130 and ATSah_0_1G70900 and ATSah_0_2G15380 and ATSah_0_2G30860 and ATSah_0_3G30240 and ATSah_0_4G14820 and ATSah_0_5G64760 and AtCg00070 and AtCg00080 and AtCg00220 and AtCg00270 and AtCg00300 and AtCg00550 and AtCg00560 and AtCg00570 and AtCg00580 and AtCg00690 and AtCg00700

800. photosystem II (PSII_h_EXP_239), EC 1.10.3.9
   2 H2O, water [chloroplast] + 4 H+, proton [chloroplast] + 4 Photon [chloroplast] + 2 Plastoquinone-9 [chloroplast] + 0.0101535 prot_G00236 [chloroplast] + 0.00851752 prot_G00247 [chloroplast] + 0.0043989 prot_G00294 [chloroplast] + 0.00585607 prot_G00357 [chloroplast] + 0.00411388 prot_G00602 [chloroplast] + 0.00354605 prot_G00645 [chloroplast] + 0.00334461 prot_G00899 [chloroplast] + 0.00747528 prot_G01087 [chloroplast] + 0.0106338 prot_G01424 [chloroplast] + 0.0170967 prot_G01606 [chloroplast] + 0.0033811 prot_G01673 [chloroplast] + 0.0118793 prot_G01693 [chloroplast] + 0.0266649 prot_G01722 [chloroplast] + 0.0144323 prot_P56761 [chloroplast] + 0.00342562 prot_P56779 [chloroplast] + 0.00150243 prot_P56781 [chloroplast] + 0.0025454 prot_P56782 [chloroplast] + 0.00239724 prot_P56790 [chloroplast] + 0.00163125 prot_P60129 [chloroplast] + 0.00139477 prot_P61839 [chloroplast] + 0.00161446 prot_P62095 [chloroplast] + 0.00152104 prot_P62100 [chloroplast] + 0.00138054 prot_P62109 [chloroplast] + 0.00172321 prot_P62113 [chloroplast] → O2, oxygen [chloroplast] + 4 H+, proton [thylakoidLumen] + 2 Plastoquinol-9 [chloroplast]
   Genes: ATSah_0_CG10620 and ATSah_0_CG11090 and ATSah_0_CG11100 and ATSah_0_CG11420 and ATSah_0_1G15510 and ATSah_0_1G42560 and ATSah_0_1G60130 and ATSah_0_1G70900 and ATSah_0_2G15380 and ATSah_0_2G30860 and ATSah_0_3G30240 and ATSah_0_4G14820 and ATSah_0_5G64760 and AtCg00070 and AtCg00080 and AtCg00220 and AtCg00270 and AtCg00300 and AtCg00550 and AtCg00560 and AtCg00570 and AtCg00580 and AtCg00690 and AtCg00700

801. photosystem II (PSII_h_EXP_24), EC 1.10.3.9
   2 H2O, water [chloroplast] + 4 H+, proton [chloroplast] + 4 Photon [chloroplast] + 2 Plastoquinone-9 [chloroplast] + 0.0101535 prot_G00236 [chloroplast] + 0.00851752 prot_G00247 [chloroplast] + 0.0043989 prot_G00294 [chloroplast] + 0.00585607 prot_G00357 [chloroplast] + 0.00411388 prot_G00602 [chloroplast] + 0.00354605 prot_G00645 [chloroplast] + 0.00334461 prot_G00899 [chloroplast] + 0.00721216 prot_G00996 [chloroplast] + 0.0106338 prot_G01424 [chloroplast] + 0.0266649 prot_G01623 [chloroplast] + 0.0033811 prot_G01673 [chloroplast] + 0.0170967 prot_G01712 [chloroplast] + 0.0118793 prot_G01719 [chloroplast] + 0.0144323 prot_P56761 [chloroplast] + 0.00342562 prot_P56779 [chloroplast] + 0.00150243 prot_P56781 [chloroplast] + 0.0025454 prot_P56782 [chloroplast] + 0.00239724 prot_P56790 [chloroplast] + 0.00163125 prot_P60129 [chloroplast] + 0.00139477 prot_P61839 [chloroplast] + 0.00161446 prot_P62095 [chloroplast] + 0.00152104 prot_P62100 [chloroplast] + 0.00138054 prot_P62109 [chloroplast] + 0.00172321 prot_P62113 [chloroplast] → O2, oxygen [chloroplast] + 4 H+, proton [thylakoidLumen] + 2 Plastoquinol-9 [chloroplast]
   Genes: ATSah_0_CG10560 and ATSah_0_CG10880 and ATSah_0_CG11100 and ATSah_0_CG11620 and ATSah_0_1G15510 and ATSah_0_1G42560 and ATSah_0_1G60130 and ATSah_0_1G70900 and ATSah_0_2G15380 and ATSah_0_2G30860 and ATSah_0_3G30240 and ATSah_0_4G29200 and ATSah_0_5G64760 and AtCg00070 and AtCg00080 and AtCg00220 and AtCg00270 and AtCg00300 and AtCg00550 and AtCg00560 and AtCg00570 and AtCg00580 and AtCg00690 and AtCg00700

802. photosystem II (PSII_h_EXP_240), EC 1.10.3.9
   2 H2O, water [chloroplast] + 4 H+, proton [chloroplast] + 4 Photon [chloroplast] + 2 Plastoquinone-9 [chloroplast] + 0.0101535 prot_G00236 [chloroplast] + 0.00851752 prot_G00247 [chloroplast] + 0.0043989 prot_G00294 [chloroplast] + 0.00585607 prot_G00357 [chloroplast] + 0.00411388 prot_G00602 [chloroplast] + 0.00354605 prot_G00645 [chloroplast] + 0.00334461 prot_G00899 [chloroplast] + 0.00747528 prot_G01087 [chloroplast] + 0.0106338 prot_G01424 [chloroplast] + 0.0170967 prot_G01606 [chloroplast] + 0.0033811 prot_G01701 [chloroplast] + 0.0118793 prot_G01719 [chloroplast] + 0.0266649 prot_G01722 [chloroplast] + 0.0144323 prot_P56761 [chloroplast] + 0.00342562 prot_P56779 [chloroplast] + 0.00150243 prot_P56781 [chloroplast] + 0.0025454 prot_P56782 [chloroplast] + 0.00239724 prot_P56790 [chloroplast] + 0.00163125 prot_P60129 [chloroplast] + 0.00139477 prot_P61839 [chloroplast] + 0.00161446 prot_P62095 [chloroplast] + 0.00152104 prot_P62100 [chloroplast] + 0.00138054 prot_P62109 [chloroplast] + 0.00172321 prot_P62113 [chloroplast] → O2, oxygen [chloroplast] + 4 H+, proton [thylakoidLumen] + 2 Plastoquinol-9 [chloroplast]
   Genes: ATSah_0_CG10620 and ATSah_0_CG10890 and ATSah_0_CG11090 and ATSah_0_CG11620 and ATSah_0_1G15510 and ATSah_0_1G42560 and ATSah_0_1G60130 and ATSah_0_1G70900 and ATSah_0_2G15380 and ATSah_0_2G30860 and ATSah_0_3G30240 and ATSah_0_4G14820 and ATSah_0_5G64760 and AtCg00070 and AtCg00080 and AtCg00220 and AtCg00270 and AtCg00300 and AtCg00550 and AtCg00560 and AtCg00570 and AtCg00580 and AtCg00690 and AtCg00700

803. photosystem II (PSII_h_EXP_241), EC 1.10.3.9
   2 H2O, water [chloroplast] + 4 H+, proton [chloroplast] + 4 Photon [chloroplast] + 2 Plastoquinone-9 [chloroplast] + 0.0101535 prot_G00236 [chloroplast] + 0.00851752 prot_G00247 [chloroplast] + 0.0043989 prot_G00294 [chloroplast] + 0.00585607 prot_G00357 [chloroplast] + 0.00411388 prot_G00602 [chloroplast] + 0.00354605 prot_G00645 [chloroplast] + 0.00334461 prot_G00899 [chloroplast] + 0.00747528 prot_G01087 [chloroplast] + 0.0106338 prot_G01424 [chloroplast] + 0.0033811 prot_G01673 [chloroplast] + 0.0170967 prot_G01712 [chloroplast] + 0.0118793 prot_G01719 [chloroplast] + 0.0266649 prot_G01722 [chloroplast] + 0.0144323 prot_P56761 [chloroplast] + 0.00342562 prot_P56779 [chloroplast] + 0.00150243 prot_P56781 [chloroplast] + 0.0025454 prot_P56782 [chloroplast] + 0.00239724 prot_P56790 [chloroplast] + 0.00163125 prot_P60129 [chloroplast] + 0.00139477 prot_P61839 [chloroplast] + 0.00161446 prot_P62095 [chloroplast] + 0.00152104 prot_P62100 [chloroplast] + 0.00138054 prot_P62109 [chloroplast] + 0.00172321 prot_P62113 [chloroplast] → O2, oxygen [chloroplast] + 4 H+, proton [thylakoidLumen] + 2 Plastoquinol-9 [chloroplast]
   Genes: ATSah_0_CG10620 and ATSah_0_CG10880 and ATSah_0_CG11100 and ATSah_0_CG11620 and ATSah_0_1G15510 and ATSah_0_1G42560 and ATSah_0_1G60130 and ATSah_0_1G70900 and ATSah_0_2G15380 and ATSah_0_2G30860 and ATSah_0_3G30240 and ATSah_0_4G14820 and ATSah_0_5G64760 and AtCg00070 and AtCg00080 and AtCg00220 and AtCg00270 and AtCg00300 and AtCg00550 and AtCg00560 and AtCg00570 and AtCg00580 and AtCg00690 and AtCg00700

804. photosystem II (PSII_h_EXP_242), EC 1.10.3.9
   2 H2O, water [chloroplast] + 4 H+, proton [chloroplast] + 4 Photon [chloroplast] + 2 Plastoquinone-9 [chloroplast] + 0.0101535 prot_G00236 [chloroplast] + 0.00851752 prot_G00247 [chloroplast] + 0.0043989 prot_G00294 [chloroplast] + 0.00585607 prot_G00357 [chloroplast] + 0.00411388 prot_G00602 [chloroplast] + 0.00354605 prot_G00645 [chloroplast] + 0.00334461 prot_G00899 [chloroplast] + 0.00747528 prot_G01087 [chloroplast] + 0.0106338 prot_G01424 [chloroplast] + 0.0033811 prot_G01591 [chloroplast] + 0.0170967 prot_G01637 [chloroplast] + 0.0118793 prot_G01719 [chloroplast] + 0.0266649 prot_G01722 [chloroplast] + 0.0144323 prot_P56761 [chloroplast] + 0.00342562 prot_P56779 [chloroplast] + 0.00150243 prot_P56781 [chloroplast] + 0.0025454 prot_P56782 [chloroplast] + 0.00239724 prot_P56790 [chloroplast] + 0.00163125 prot_P60129 [chloroplast] + 0.00139477 prot_P61839 [chloroplast] + 0.00161446 prot_P62095 [chloroplast] + 0.00152104 prot_P62100 [chloroplast] + 0.00138054 prot_P62109 [chloroplast] + 0.00172321 prot_P62113 [chloroplast] → O2, oxygen [chloroplast] + 4 H+, proton [thylakoidLumen] + 2 Plastoquinol-9 [chloroplast]
   Genes: ATSah_0_CG10620 and ATSah_0_CG10980 and ATSah_0_CG10990 and ATSah_0_CG11620 and ATSah_0_1G15510 and ATSah_0_1G42560 and ATSah_0_1G60130 and ATSah_0_1G70900 and ATSah_0_2G15380 and ATSah_0_2G30860 and ATSah_0_3G30240 and ATSah_0_4G14820 and ATSah_0_5G64760 and AtCg00070 and AtCg00080 and AtCg00220 and AtCg00270 and AtCg00300 and AtCg00550 and AtCg00560 and AtCg00570 and AtCg00580 and AtCg00690 and AtCg00700

805. photosystem II (PSII_h_EXP_243), EC 1.10.3.9
   2 H2O, water [chloroplast] + 4 H+, proton [chloroplast] + 4 Photon [chloroplast] + 2 Plastoquinone-9 [chloroplast] + 0.0101535 prot_G00236 [chloroplast] + 0.00851752 prot_G00247 [chloroplast] + 0.0043989 prot_G00294 [chloroplast] + 0.00585607 prot_G00357 [chloroplast] + 0.00411388 prot_G00602 [chloroplast] + 0.00354605 prot_G00645 [chloroplast] + 0.00334461 prot_G00899 [chloroplast] + 0.00747528 prot_G01087 [chloroplast] + 0.0106338 prot_G01424 [chloroplast] + 0.0266649 prot_G01579 [chloroplast] + 0.0033811 prot_G01591 [chloroplast] + 0.0170967 prot_G01606 [chloroplast] + 0.0118793 prot_G01719 [chloroplast] + 0.0144323 prot_P56761 [chloroplast] + 0.00342562 prot_P56779 [chloroplast] + 0.00150243 prot_P56781 [chloroplast] + 0.0025454 prot_P56782 [chloroplast] + 0.00239724 prot_P56790 [chloroplast] + 0.00163125 prot_P60129 [chloroplast] + 0.00139477 prot_P61839 [chloroplast] + 0.00161446 prot_P62095 [chloroplast] + 0.00152104 prot_P62100 [chloroplast] + 0.00138054 prot_P62109 [chloroplast] + 0.00172321 prot_P62113 [chloroplast] → O2, oxygen [chloroplast] + 4 H+, proton [thylakoidLumen] + 2 Plastoquinol-9 [chloroplast]
   Genes: ATSah_0_CG10480 and ATSah_0_CG10990 and ATSah_0_CG11090 and ATSah_0_CG11620 and ATSah_0_1G15510 and ATSah_0_1G42560 and ATSah_0_1G60130 and ATSah_0_1G70900 and ATSah_0_2G15380 and ATSah_0_2G30860 and ATSah_0_3G30240 and ATSah_0_4G14820 and ATSah_0_5G64760 and AtCg00070 and AtCg00080 and AtCg00220 and AtCg00270 and AtCg00300 and AtCg00550 and AtCg00560 and AtCg00570 and AtCg00580 and AtCg00690 and AtCg00700

806. photosystem II (PSII_h_EXP_244), EC 1.10.3.9
   2 H2O, water [chloroplast] + 4 H+, proton [chloroplast] + 4 Photon [chloroplast] + 2 Plastoquinone-9 [chloroplast] + 0.0101535 prot_G00236 [chloroplast] + 0.00851752 prot_G00247 [chloroplast] + 0.0043989 prot_G00294 [chloroplast] + 0.00585607 prot_G00357 [chloroplast] + 0.00411388 prot_G00602 [chloroplast] + 0.00354605 prot_G00645 [chloroplast] + 0.00334461 prot_G00899 [chloroplast] + 0.00747528 prot_G01087 [chloroplast] + 0.0106338 prot_G01424 [chloroplast] + 0.0266649 prot_G01579 [chloroplast] + 0.0170967 prot_G01637 [chloroplast] + 0.0033811 prot_G01673 [chloroplast] + 0.0118793 prot_G01719 [chloroplast] + 0.0144323 prot_P56761 [chloroplast] + 0.00342562 prot_P56779 [chloroplast] + 0.00150243 prot_P56781 [chloroplast] + 0.0025454 prot_P56782 [chloroplast] + 0.00239724 prot_P56790 [chloroplast] + 0.00163125 prot_P60129 [chloroplast] + 0.00139477 prot_P61839 [chloroplast] + 0.00161446 prot_P62095 [chloroplast] + 0.00152104 prot_P62100 [chloroplast] + 0.00138054 prot_P62109 [chloroplast] + 0.00172321 prot_P62113 [chloroplast] → O2, oxygen [chloroplast] + 4 H+, proton [thylakoidLumen] + 2 Plastoquinol-9 [chloroplast]
   Genes: ATSah_0_CG10480 and ATSah_0_CG10980 and ATSah_0_CG11100 and ATSah_0_CG11620 and ATSah_0_1G15510 and ATSah_0_1G42560 and ATSah_0_1G60130 and ATSah_0_1G70900 and ATSah_0_2G15380 and ATSah_0_2G30860 and ATSah_0_3G30240 and ATSah_0_4G14820 and ATSah_0_5G64760 and AtCg00070 and AtCg00080 and AtCg00220 and AtCg00270 and AtCg00300 and AtCg00550 and AtCg00560 and AtCg00570 and AtCg00580 and AtCg00690 and AtCg00700

807. photosystem II (PSII_h_EXP_245), EC 1.10.3.9
   2 H2O, water [chloroplast] + 4 H+, proton [chloroplast] + 4 Photon [chloroplast] + 2 Plastoquinone-9 [chloroplast] + 0.0101535 prot_G00236 [chloroplast] + 0.00851752 prot_G00247 [chloroplast] + 0.0043989 prot_G00294 [chloroplast] + 0.00585607 prot_G00357 [chloroplast] + 0.00411388 prot_G00602 [chloroplast] + 0.00354605 prot_G00645 [chloroplast] + 0.00334461 prot_G00899 [chloroplast] + 0.00747528 prot_G01087 [chloroplast] + 0.0106338 prot_G01424 [chloroplast] + 0.0170967 prot_G01606 [chloroplast] + 0.0266649 prot_G01623 [chloroplast] + 0.0033811 prot_G01673 [chloroplast] + 0.0118793 prot_G01693 [chloroplast] + 0.0144323 prot_P56761 [chloroplast] + 0.00342562 prot_P56779 [chloroplast] + 0.00150243 prot_P56781 [chloroplast] + 0.0025454 prot_P56782 [chloroplast] + 0.00239724 prot_P56790 [chloroplast] + 0.00163125 prot_P60129 [chloroplast] + 0.00139477 prot_P61839 [chloroplast] + 0.00161446 prot_P62095 [chloroplast] + 0.00152104 prot_P62100 [chloroplast] + 0.00138054 prot_P62109 [chloroplast] + 0.00172321 prot_P62113 [chloroplast] → O2, oxygen [chloroplast] + 4 H+, proton [thylakoidLumen] + 2 Plastoquinol-9 [chloroplast]
   Genes: ATSah_0_CG10560 and ATSah_0_CG11090 and ATSah_0_CG11100 and ATSah_0_CG11420 and ATSah_0_1G15510 and ATSah_0_1G42560 and ATSah_0_1G60130 and ATSah_0_1G70900 and ATSah_0_2G15380 and ATSah_0_2G30860 and ATSah_0_3G30240 and ATSah_0_4G14820 and ATSah_0_5G64760 and AtCg00070 and AtCg00080 and AtCg00220 and AtCg00270 and AtCg00300 and AtCg00550 and AtCg00560 and AtCg00570 and AtCg00580 and AtCg00690 and AtCg00700

808. photosystem II (PSII_h_EXP_246), EC 1.10.3.9
   2 H2O, water [chloroplast] + 4 H+, proton [chloroplast] + 4 Photon [chloroplast] + 2 Plastoquinone-9 [chloroplast] + 0.0101535 prot_G00236 [chloroplast] + 0.00851752 prot_G00247 [chloroplast] + 0.0043989 prot_G00294 [chloroplast] + 0.00585607 prot_G00357 [chloroplast] + 0.00411388 prot_G00602 [chloroplast] + 0.00354605 prot_G00645 [chloroplast] + 0.00334461 prot_G00899 [chloroplast] + 0.00747528 prot_G01087 [chloroplast] + 0.0106338 prot_G01424 [chloroplast] + 0.0033811 prot_G01591 [chloroplast] + 0.0170967 prot_G01606 [chloroplast] + 0.0118793 prot_G01693 [chloroplast] + 0.0266649 prot_G01737 [chloroplast] + 0.0144323 prot_P56761 [chloroplast] + 0.00342562 prot_P56779 [chloroplast] + 0.00150243 prot_P56781 [chloroplast] + 0.0025454 prot_P56782 [chloroplast] + 0.00239724 prot_P56790 [chloroplast] + 0.00163125 prot_P60129 [chloroplast] + 0.00139477 prot_P61839 [chloroplast] + 0.00161446 prot_P62095 [chloroplast] + 0.00152104 prot_P62100 [chloroplast] + 0.00138054 prot_P62109 [chloroplast] + 0.00172321 prot_P62113 [chloroplast] → O2, oxygen [chloroplast] + 4 H+, proton [thylakoidLumen] + 2 Plastoquinol-9 [chloroplast]
   Genes: ATSah_0_CG10660 and ATSah_0_CG10990 and ATSah_0_CG11090 and ATSah_0_CG11420 and ATSah_0_1G15510 and ATSah_0_1G42560 and ATSah_0_1G60130 and ATSah_0_1G70900 and ATSah_0_2G15380 and ATSah_0_2G30860 and ATSah_0_3G30240 and ATSah_0_4G14820 and ATSah_0_5G64760 and AtCg00070 and AtCg00080 and AtCg00220 and AtCg00270 and AtCg00300 and AtCg00550 and AtCg00560 and AtCg00570 and AtCg00580 and AtCg00690 and AtCg00700

809. photosystem II (PSII_h_EXP_247), EC 1.10.3.9
   2 H2O, water [chloroplast] + 4 H+, proton [chloroplast] + 4 Photon [chloroplast] + 2 Plastoquinone-9 [chloroplast] + 0.0101535 prot_G00236 [chloroplast] + 0.00851752 prot_G00247 [chloroplast] + 0.0043989 prot_G00294 [chloroplast] + 0.00585607 prot_G00357 [chloroplast] + 0.00411388 prot_G00602 [chloroplast] + 0.00354605 prot_G00645 [chloroplast] + 0.00334461 prot_G00899 [chloroplast] + 0.00747528 prot_G01087 [chloroplast] + 0.0106338 prot_G01424 [chloroplast] + 0.0170967 prot_G01637 [chloroplast] + 0.0033811 prot_G01673 [chloroplast] + 0.0118793 prot_G01693 [chloroplast] + 0.0266649 prot_G01737 [chloroplast] + 0.0144323 prot_P56761 [chloroplast] + 0.00342562 prot_P56779 [chloroplast] + 0.00150243 prot_P56781 [chloroplast] + 0.0025454 prot_P56782 [chloroplast] + 0.00239724 prot_P56790 [chloroplast] + 0.00163125 prot_P60129 [chloroplast] + 0.00139477 prot_P61839 [chloroplast] + 0.00161446 prot_P62095 [chloroplast] + 0.00152104 prot_P62100 [chloroplast] + 0.00138054 prot_P62109 [chloroplast] + 0.00172321 prot_P62113 [chloroplast] → O2, oxygen [chloroplast] + 4 H+, proton [thylakoidLumen] + 2 Plastoquinol-9 [chloroplast]
   Genes: ATSah_0_CG10660 and ATSah_0_CG10980 and ATSah_0_CG11100 and ATSah_0_CG11420 and ATSah_0_1G15510 and ATSah_0_1G42560 and ATSah_0_1G60130 and ATSah_0_1G70900 and ATSah_0_2G15380 and ATSah_0_2G30860 and ATSah_0_3G30240 and ATSah_0_4G14820 and ATSah_0_5G64760 and AtCg00070 and AtCg00080 and AtCg00220 and AtCg00270 and AtCg00300 and AtCg00550 and AtCg00560 and AtCg00570 and AtCg00580 and AtCg00690 and AtCg00700

810. photosystem II (PSII_h_EXP_248), EC 1.10.3.9
   2 H2O, water [chloroplast] + 4 H+, proton [chloroplast] + 4 Photon [chloroplast] + 2 Plastoquinone-9 [chloroplast] + 0.0101535 prot_G00236 [chloroplast] + 0.00851752 prot_G00247 [chloroplast] + 0.0043989 prot_G00294 [chloroplast] + 0.00585607 prot_G00357 [chloroplast] + 0.00411388 prot_G00602 [chloroplast] + 0.00354605 prot_G00645 [chloroplast] + 0.00334461 prot_G00899 [chloroplast] + 0.00747528 prot_G01087 [chloroplast] + 0.0106338 prot_G01424 [chloroplast] + 0.0170967 prot_G01606 [chloroplast] + 0.0266649 prot_G01623 [chloroplast] + 0.0033811 prot_G01701 [chloroplast] + 0.0118793 prot_G01719 [chloroplast] + 0.0144323 prot_P56761 [chloroplast] + 0.00342562 prot_P56779 [chloroplast] + 0.00150243 prot_P56781 [chloroplast] + 0.0025454 prot_P56782 [chloroplast] + 0.00239724 prot_P56790 [chloroplast] + 0.00163125 prot_P60129 [chloroplast] + 0.00139477 prot_P61839 [chloroplast] + 0.00161446 prot_P62095 [chloroplast] + 0.00152104 prot_P62100 [chloroplast] + 0.00138054 prot_P62109 [chloroplast] + 0.00172321 prot_P62113 [chloroplast] → O2, oxygen [chloroplast] + 4 H+, proton [thylakoidLumen] + 2 Plastoquinol-9 [chloroplast]
   Genes: ATSah_0_CG10560 and ATSah_0_CG10890 and ATSah_0_CG11090 and ATSah_0_CG11620 and ATSah_0_1G15510 and ATSah_0_1G42560 and ATSah_0_1G60130 and ATSah_0_1G70900 and ATSah_0_2G15380 and ATSah_0_2G30860 and ATSah_0_3G30240 and ATSah_0_4G14820 and ATSah_0_5G64760 and AtCg00070 and AtCg00080 and AtCg00220 and AtCg00270 and AtCg00300 and AtCg00550 and AtCg00560 and AtCg00570 and AtCg00580 and AtCg00690 and AtCg00700

811. photosystem II (PSII_h_EXP_249), EC 1.10.3.9
   2 H2O, water [chloroplast] + 4 H+, proton [chloroplast] + 4 Photon [chloroplast] + 2 Plastoquinone-9 [chloroplast] + 0.0101535 prot_G00236 [chloroplast] + 0.00851752 prot_G00247 [chloroplast] + 0.0043989 prot_G00294 [chloroplast] + 0.00585607 prot_G00357 [chloroplast] + 0.00411388 prot_G00602 [chloroplast] + 0.00354605 prot_G00645 [chloroplast] + 0.00334461 prot_G00899 [chloroplast] + 0.00747528 prot_G01087 [chloroplast] + 0.0106338 prot_G01424 [chloroplast] + 0.0266649 prot_G01623 [chloroplast] + 0.0033811 prot_G01673 [chloroplast] + 0.0170967 prot_G01712 [chloroplast] + 0.0118793 prot_G01719 [chloroplast] + 0.0144323 prot_P56761 [chloroplast] + 0.00342562 prot_P56779 [chloroplast] + 0.00150243 prot_P56781 [chloroplast] + 0.0025454 prot_P56782 [chloroplast] + 0.00239724 prot_P56790 [chloroplast] + 0.00163125 prot_P60129 [chloroplast] + 0.00139477 prot_P61839 [chloroplast] + 0.00161446 prot_P62095 [chloroplast] + 0.00152104 prot_P62100 [chloroplast] + 0.00138054 prot_P62109 [chloroplast] + 0.00172321 prot_P62113 [chloroplast] → O2, oxygen [chloroplast] + 4 H+, proton [thylakoidLumen] + 2 Plastoquinol-9 [chloroplast]
   Genes: ATSah_0_CG10560 and ATSah_0_CG10880 and ATSah_0_CG11100 and ATSah_0_CG11620 and ATSah_0_1G15510 and ATSah_0_1G42560 and ATSah_0_1G60130 and ATSah_0_1G70900 and ATSah_0_2G15380 and ATSah_0_2G30860 and ATSah_0_3G30240 and ATSah_0_4G14820 and ATSah_0_5G64760 and AtCg00070 and AtCg00080 and AtCg00220 and AtCg00270 and AtCg00300 and AtCg00550 and AtCg00560 and AtCg00570 and AtCg00580 and AtCg00690 and AtCg00700

812. photosystem II (PSII_h_EXP_25), EC 1.10.3.9
   2 H2O, water [chloroplast] + 4 H+, proton [chloroplast] + 4 Photon [chloroplast] + 2 Plastoquinone-9 [chloroplast] + 0.0101535 prot_G00236 [chloroplast] + 0.00851752 prot_G00247 [chloroplast] + 0.0043989 prot_G00294 [chloroplast] + 0.00585607 prot_G00357 [chloroplast] + 0.00411388 prot_G00602 [chloroplast] + 0.00354605 prot_G00645 [chloroplast] + 0.00334461 prot_G00899 [chloroplast] + 0.00721216 prot_G00996 [chloroplast] + 0.0106338 prot_G01424 [chloroplast] + 0.0170967 prot_G01637 [chloroplast] + 0.0033811 prot_G01701 [chloroplast] + 0.0118793 prot_G01719 [chloroplast] + 0.0266649 prot_G01737 [chloroplast] + 0.0144323 prot_P56761 [chloroplast] + 0.00342562 prot_P56779 [chloroplast] + 0.00150243 prot_P56781 [chloroplast] + 0.0025454 prot_P56782 [chloroplast] + 0.00239724 prot_P56790 [chloroplast] + 0.00163125 prot_P60129 [chloroplast] + 0.00139477 prot_P61839 [chloroplast] + 0.00161446 prot_P62095 [chloroplast] + 0.00152104 prot_P62100 [chloroplast] + 0.00138054 prot_P62109 [chloroplast] + 0.00172321 prot_P62113 [chloroplast] → O2, oxygen [chloroplast] + 4 H+, proton [thylakoidLumen] + 2 Plastoquinol-9 [chloroplast]
   Genes: ATSah_0_CG10660 and ATSah_0_CG10890 and ATSah_0_CG10980 and ATSah_0_CG11620 and ATSah_0_1G15510 and ATSah_0_1G42560 and ATSah_0_1G60130 and ATSah_0_1G70900 and ATSah_0_2G15380 and ATSah_0_2G30860 and ATSah_0_3G30240 and ATSah_0_4G29200 and ATSah_0_5G64760 and AtCg00070 and AtCg00080 and AtCg00220 and AtCg00270 and AtCg00300 and AtCg00550 and AtCg00560 and AtCg00570 and AtCg00580 and AtCg00690 and AtCg00700

813. photosystem II (PSII_h_EXP_250), EC 1.10.3.9
   2 H2O, water [chloroplast] + 4 H+, proton [chloroplast] + 4 Photon [chloroplast] + 2 Plastoquinone-9 [chloroplast] + 0.0101535 prot_G00236 [chloroplast] + 0.00851752 prot_G00247 [chloroplast] + 0.0043989 prot_G00294 [chloroplast] + 0.00585607 prot_G00357 [chloroplast] + 0.00411388 prot_G00602 [chloroplast] + 0.00354605 prot_G00645 [chloroplast] + 0.00334461 prot_G00899 [chloroplast] + 0.00747528 prot_G01087 [chloroplast] + 0.0106338 prot_G01424 [chloroplast] + 0.0170967 prot_G01637 [chloroplast] + 0.0033811 prot_G01701 [chloroplast] + 0.0118793 prot_G01719 [chloroplast] + 0.0266649 prot_G01737 [chloroplast] + 0.0144323 prot_P56761 [chloroplast] + 0.00342562 prot_P56779 [chloroplast] + 0.00150243 prot_P56781 [chloroplast] + 0.0025454 prot_P56782 [chloroplast] + 0.00239724 prot_P56790 [chloroplast] + 0.00163125 prot_P60129 [chloroplast] + 0.00139477 prot_P61839 [chloroplast] + 0.00161446 prot_P62095 [chloroplast] + 0.00152104 prot_P62100 [chloroplast] + 0.00138054 prot_P62109 [chloroplast] + 0.00172321 prot_P62113 [chloroplast] → O2, oxygen [chloroplast] + 4 H+, proton [thylakoidLumen] + 2 Plastoquinol-9 [chloroplast]
   Genes: ATSah_0_CG10660 and ATSah_0_CG10890 and ATSah_0_CG10980 and ATSah_0_CG11620 and ATSah_0_1G15510 and ATSah_0_1G42560 and ATSah_0_1G60130 and ATSah_0_1G70900 and ATSah_0_2G15380 and ATSah_0_2G30860 and ATSah_0_3G30240 and ATSah_0_4G14820 and ATSah_0_5G64760 and AtCg00070 and AtCg00080 and AtCg00220 and AtCg00270 and AtCg00300 and AtCg00550 and AtCg00560 and AtCg00570 and AtCg00580 and AtCg00690 and AtCg00700

814. photosystem II (PSII_h_EXP_251), EC 1.10.3.9
   2 H2O, water [chloroplast] + 4 H+, proton [chloroplast] + 4 Photon [chloroplast] + 2 Plastoquinone-9 [chloroplast] + 0.0101535 prot_G00236 [chloroplast] + 0.00851752 prot_G00247 [chloroplast] + 0.0043989 prot_G00294 [chloroplast] + 0.00585607 prot_G00357 [chloroplast] + 0.00411388 prot_G00602 [chloroplast] + 0.00354605 prot_G00645 [chloroplast] + 0.00334461 prot_G00899 [chloroplast] + 0.00747528 prot_G01087 [chloroplast] + 0.0106338 prot_G01424 [chloroplast] + 0.0033811 prot_G01591 [chloroplast] + 0.0170967 prot_G01712 [chloroplast] + 0.0118793 prot_G01719 [chloroplast] + 0.0266649 prot_G01737 [chloroplast] + 0.0144323 prot_P56761 [chloroplast] + 0.00342562 prot_P56779 [chloroplast] + 0.00150243 prot_P56781 [chloroplast] + 0.0025454 prot_P56782 [chloroplast] + 0.00239724 prot_P56790 [chloroplast] + 0.00163125 prot_P60129 [chloroplast] + 0.00139477 prot_P61839 [chloroplast] + 0.00161446 prot_P62095 [chloroplast] + 0.00152104 prot_P62100 [chloroplast] + 0.00138054 prot_P62109 [chloroplast] + 0.00172321 prot_P62113 [chloroplast] → O2, oxygen [chloroplast] + 4 H+, proton [thylakoidLumen] + 2 Plastoquinol-9 [chloroplast]
   Genes: ATSah_0_CG10660 and ATSah_0_CG10880 and ATSah_0_CG10990 and ATSah_0_CG11620 and ATSah_0_1G15510 and ATSah_0_1G42560 and ATSah_0_1G60130 and ATSah_0_1G70900 and ATSah_0_2G15380 and ATSah_0_2G30860 and ATSah_0_3G30240 and ATSah_0_4G14820 and ATSah_0_5G64760 and AtCg00070 and AtCg00080 and AtCg00220 and AtCg00270 and AtCg00300 and AtCg00550 and AtCg00560 and AtCg00570 and AtCg00580 and AtCg00690 and AtCg00700

815. photosystem II (PSII_h_EXP_252), EC 1.10.3.9
   2 H2O, water [chloroplast] + 4 H+, proton [chloroplast] + 4 Photon [chloroplast] + 2 Plastoquinone-9 [chloroplast] + 0.0101535 prot_G00236 [chloroplast] + 0.00851752 prot_G00247 [chloroplast] + 0.0043989 prot_G00294 [chloroplast] + 0.00585607 prot_G00357 [chloroplast] + 0.00411388 prot_G00602 [chloroplast] + 0.00354605 prot_G00645 [chloroplast] + 0.00334461 prot_G00899 [chloroplast] + 0.00747528 prot_G01087 [chloroplast] + 0.0106338 prot_G01424 [chloroplast] + 0.0033811 prot_G01591 [chloroplast] + 0.0266649 prot_G01623 [chloroplast] + 0.0170967 prot_G01637 [chloroplast] + 0.0118793 prot_G01719 [chloroplast] + 0.0144323 prot_P56761 [chloroplast] + 0.00342562 prot_P56779 [chloroplast] + 0.00150243 prot_P56781 [chloroplast] + 0.0025454 prot_P56782 [chloroplast] + 0.00239724 prot_P56790 [chloroplast] + 0.00163125 prot_P60129 [chloroplast] + 0.00139477 prot_P61839 [chloroplast] + 0.00161446 prot_P62095 [chloroplast] + 0.00152104 prot_P62100 [chloroplast] + 0.00138054 prot_P62109 [chloroplast] + 0.00172321 prot_P62113 [chloroplast] → O2, oxygen [chloroplast] + 4 H+, proton [thylakoidLumen] + 2 Plastoquinol-9 [chloroplast]
   Genes: ATSah_0_CG10560 and ATSah_0_CG10980 and ATSah_0_CG10990 and ATSah_0_CG11620 and ATSah_0_1G15510 and ATSah_0_1G42560 and ATSah_0_1G60130 and ATSah_0_1G70900 and ATSah_0_2G15380 and ATSah_0_2G30860 and ATSah_0_3G30240 and ATSah_0_4G14820 and ATSah_0_5G64760 and AtCg00070 and AtCg00080 and AtCg00220 and AtCg00270 and AtCg00300 and AtCg00550 and AtCg00560 and AtCg00570 and AtCg00580 and AtCg00690 and AtCg00700

816. photosystem II (PSII_h_EXP_253), EC 1.10.3.9
   2 H2O, water [chloroplast] + 4 H+, proton [chloroplast] + 4 Photon [chloroplast] + 2 Plastoquinone-9 [chloroplast] + 0.0101535 prot_G00236 [chloroplast] + 0.00851752 prot_G00247 [chloroplast] + 0.0043989 prot_G00294 [chloroplast] + 0.00585607 prot_G00357 [chloroplast] + 0.00411388 prot_G00602 [chloroplast] + 0.00354605 prot_G00645 [chloroplast] + 0.00334461 prot_G00899 [chloroplast] + 0.00747528 prot_G01087 [chloroplast] + 0.0106338 prot_G01424 [chloroplast] + 0.0033811 prot_G01591 [chloroplast] + 0.0170967 prot_G01606 [chloroplast] + 0.0118793 prot_G01693 [chloroplast] + 0.0266649 prot_G01722 [chloroplast] + 0.0144323 prot_P56761 [chloroplast] + 0.00342562 prot_P56779 [chloroplast] + 0.00150243 prot_P56781 [chloroplast] + 0.0025454 prot_P56782 [chloroplast] + 0.00239724 prot_P56790 [chloroplast] + 0.00163125 prot_P60129 [chloroplast] + 0.00139477 prot_P61839 [chloroplast] + 0.00161446 prot_P62095 [chloroplast] + 0.00152104 prot_P62100 [chloroplast] + 0.00138054 prot_P62109 [chloroplast] + 0.00172321 prot_P62113 [chloroplast] → O2, oxygen [chloroplast] + 4 H+, proton [thylakoidLumen] + 2 Plastoquinol-9 [chloroplast]
   Genes: ATSah_0_CG10620 and ATSah_0_CG10990 and ATSah_0_CG11090 and ATSah_0_CG11420 and ATSah_0_1G15510 and ATSah_0_1G42560 and ATSah_0_1G60130 and ATSah_0_1G70900 and ATSah_0_2G15380 and ATSah_0_2G30860 and ATSah_0_3G30240 and ATSah_0_4G14820 and ATSah_0_5G64760 and AtCg00070 and AtCg00080 and AtCg00220 and AtCg00270 and AtCg00300 and AtCg00550 and AtCg00560 and AtCg00570 and AtCg00580 and AtCg00690 and AtCg00700